OcolligataOC4 (maureencarey/paradigm): Pyruvate metabolism
Organism: an organism or community that the file does not name
5 reactions and 5 genes.
The model file names no subsystems; reactions are grouped by the subsystem or pathway that their identifiers have in BiGG, VMH, KEGG or MetaCyc, so a group may be only a fragment of its pathway.

- ATP [cytoplasm] + H2O [cytoplasm] + Sodium [cytoplasm] → ADP [cytoplasm] + H+ [cytoplasm] + Sodium [extracellular] + Phosphate [cytoplasm]. Sodium transport out via ABC system (EC 3.6.3.7, 3.6.3.15), encoded by M896_121220-t26_1-p1. Rhea 14634, 14636; MetaNetX MNXR101802.
- Acetate + ATP + CoA → Acetyl-CoA + AMP + Diphosphate in the cytoplasm. Acetyl-CoA synthetase (EC 6.2.1.1), encoded by M896_012270-t26_1-p1. Rhea 23177, 23176; KEGG R00235; MetaNetX MNXR95413.
- 2-(alpha-Hydroxyethyl)thiamine diphosphate + Lipoamide → S-Acetyldihydrolipoamide + Thiamine diphosphate in the cytoplasm. Pyruvate dehydrogenase (lipoamide), mitochondrial irreversible (EC 1.2.4.1), encoded by (M896_041630-t26_1-p1 and M896_100510-t26_1-p1) or M896_041630-t26_1-p1. MetaNetX MNXR102429.
- Acetaldehyde + H+ + NADPH → Ethanol + NADP+ in the cytoplasm. Alcohol dehydrogenase (ethanol, NADP), chloroplast (EC 1.1.1.2, 1.1.1.71), encoded by M896_010870-t26_1-p1. KEGG R00746; MetaNetX MNXR95726.
- Acetaldehyde + CoA + NAD+ → Acetyl-CoA + H+ + NADH in the cytoplasm. Acetaldehyde dehydrogenase (acetylating) (EC 1.2.1.10), no gene assigned. Rhea 23290, 23288; KEGG R00228; MetaNetX MNXR95210.